Fatty acid synthesis in Limosilactobacillus reuteri CF48-3A
Subsystem of Lactobacillus_reuteri_CF48_3A_ (opencobra/cobratoolbox), a genome-scale metabolic model of Limosilactobacillus reuteri CF48-3A. It holds 115 reactions and 8 genes.

1. 2-methylpropionyl-ACPmalonyl-[acyl-carrier-protein] C-acyltransferase (decarboxylating)
   H+ + Malonyl-[acyl-carrier protein] + 2-methylpropionyl-ACP,isobutyryl-ACP -> acyl carrier protein + 4-methyl-3-oxo-pentanoyl-ACP + CO2  (cytosol)
   Genes: 525341.3.peg.1443 and 525341.3.peg.1447

2. 4-methyl-3-oxo-pentanoyl-ACPNADP+ oxidoreductase
   H+ + NADPH + 4-methyl-3-oxo-pentanoyl-ACP <-> 4-methyl-3-hydroxy-pentanoyl-ACP + NADP+  (cytosol)
   Genes: 525341.3.peg.141 and 525341.3.peg.1444

3. 4-methyl-3-hydroxy-pentanoyl-ACP hydro-lyase
   4-methyl-3-hydroxy-pentanoyl-ACP -> H2O + 4-methyl-trans-pent-2-enoyl-ACP  (cytosol)
   Genes: 525341.3.peg.1441 or 525341.3.peg.1449

4. 4-methyl-trans-pent-2-enoyl-ACPNAD+ oxidoreductase (A-specific)
   H+ + NADH + 4-methyl-trans-pent-2-enoyl-ACP -> NAD+ + 4-methyl-pentanoyl-ACP  (cytosol)
   Genes: 525341.3.peg.1437

5. 4-methyl-pentanoyl-ACPmalonyl-[acyl-carrier-protein] C-acyltransferase (decarboxylating)
   H+ + Malonyl-[acyl-carrier protein] + 4-methyl-pentanoyl-ACP -> acyl carrier protein + 6-methyl-3-oxo-heptanoyl-ACP + CO2  (cytosol)
   Genes: 525341.3.peg.1443 and 525341.3.peg.1447

6. 6-methyl-3-oxo-heptanoyl-ACPNADP+ oxidoreductase
   H+ + NADPH + 6-methyl-3-oxo-heptanoyl-ACP <-> 6-methyl-3-hydroxy-heptanoyl-ACP + NADP+  (cytosol)
   Genes: 525341.3.peg.141 and 525341.3.peg.1444

7. 6-methyl-3-hydroxy-heptanoyl-ACP hydro-lyase
   6-methyl-3-hydroxy-heptanoyl-ACP -> H2O + 6-methyl-trans-hept-2-enoyl-ACP  (cytosol)
   Genes: 525341.3.peg.1441 or 525341.3.peg.1449

8. 6-methyl-trans-hept-2-enoyl-ACPNAD+ oxidoreductase (A-specific)
   H+ + NADH + 6-methyl-trans-hept-2-enoyl-ACP -> NAD+ + 6-methyl-heptanoyl-ACP  (cytosol)
   Genes: 525341.3.peg.1437

9. 6-methyl-heptanoyl-ACPmalonyl-[acyl-carrier-protein] C-acyltransferase (decarboxylating)
   H+ + Malonyl-[acyl-carrier protein] + 6-methyl-heptanoyl-ACP -> acyl carrier protein + 8-methyl-3-oxo-nonanoyl-ACP + CO2  (cytosol)
   Genes: 525341.3.peg.1443 and 525341.3.peg.1447

10. 8-methyl-3-oxo-nonanoyl-ACPNADP+ oxidoreductase
   H+ + NADPH + 8-methyl-3-oxo-nonanoyl-ACP <-> 8-methyl-3-hydroxy-nonanoyl-ACP + NADP+  (cytosol)
   Genes: 525341.3.peg.141 and 525341.3.peg.1444

11. 8-methyl-3-hydroxy-nonanoyl-ACP hydro-lyase
   8-methyl-3-hydroxy-nonanoyl-ACP -> H2O + 8-methyl-trans-non-2-enoyl-ACP  (cytosol)
   Genes: 525341.3.peg.1441 or 525341.3.peg.1449

12. 8-methyl-trans-non-2-enoyl-ACPNAD+ oxidoreductase (A-specific)
   H+ + NADH + 8-methyl-trans-non-2-enoyl-ACP -> NAD+ + 8-methyl-nonanoyl-ACP  (cytosol)
   Genes: 525341.3.peg.1437

13. 8-methyl-nonanoyl-ACPmalonyl-[acyl-carrier-protein] C-acyltransferase (decarboxylating)
   H+ + Malonyl-[acyl-carrier protein] + 8-methyl-nonanoyl-ACP -> acyl carrier protein + 10-methyl-3-oxo-undecanoyl-ACP + CO2  (cytosol)
   Genes: 525341.3.peg.1443 and 525341.3.peg.1447

14. 10-methyl-3-oxo-undecanoyl-ACPNADP+ oxidoreductase
   H+ + NADPH + 10-methyl-3-oxo-undecanoyl-ACP <-> 10-methyl-3-hydroxy-undecanoyl-ACP + NADP+  (cytosol)
   Genes: 525341.3.peg.141 and 525341.3.peg.1444

15. 10-methyl-3-hydroxy-undecanoyl-ACP hydro-lyase
   10-methyl-3-hydroxy-undecanoyl-ACP -> H2O + 10-methyl-trans-undec-2-enoyl-ACP  (cytosol)
   Genes: 525341.3.peg.1441 or 525341.3.peg.1449

16. 10-methyl-trans-undec-2-enoyl-ACPNAD+ oxidoreductase (A-specific)
   H+ + NADH + 10-methyl-trans-undec-2-enoyl-ACP -> NAD+ + 10-methyl-undecanoyl-ACP  (cytosol)
   Genes: 525341.3.peg.1437

17. 10-methyl-undecanoyl-ACPmalonyl-[acyl-carrier-protein] C-acyltransferase (decarboxylating)
   H+ + Malonyl-[acyl-carrier protein] + 10-methyl-undecanoyl-ACP -> acyl carrier protein + 12-methyl-3-oxo-tridecanoyl-ACP + CO2  (cytosol)
   Genes: 525341.3.peg.1443 and 525341.3.peg.1447

18. 12-methyl-3-oxo-tridecanoyl-ACPNADP+ oxidoreductase
   H+ + NADPH + 12-methyl-3-oxo-tridecanoyl-ACP <-> 12-methyl-3-hydroxy-tridecanoyl-ACP + NADP+  (cytosol)
   Genes: 525341.3.peg.141 and 525341.3.peg.1444

19. 12-methyl-3-hydroxy-tridecanoyl-ACP hydro-lyase
   12-methyl-3-hydroxy-tridecanoyl-ACP -> H2O + 12-methyl-trans-tridec-2-enoyl-ACP  (cytosol)
   Genes: 525341.3.peg.1441 or 525341.3.peg.1449

20. 12-methyl-trans-tridec-2-enoyl-ACPNAD+ oxidoreductase (A-specific)
   H+ + NADH + 12-methyl-trans-tridec-2-enoyl-ACP -> NAD+ + 12-methyl-tridecanoyl-ACP  (cytosol)
   Genes: 525341.3.peg.1437

21. 12-methyl-tridecanoyl-ACPmalonyl-[acyl-carrier-protein] C-acyltransferase (decarboxylating)
   H+ + Malonyl-[acyl-carrier protein] + 12-methyl-tridecanoyl-ACP -> acyl carrier protein + 14-methyl-3-oxo-pentadecanoyl-ACP + CO2  (cytosol)
   Genes: 525341.3.peg.1443 and 525341.3.peg.1447

22. 14-methyl-3-oxo-pentadecanoyl-ACPNADP+ oxidoreductase
   H+ + NADPH + 14-methyl-3-oxo-pentadecanoyl-ACP <-> 14-methyl-3-hydroxy-pentadecanoyl-ACP + NADP+  (cytosol)
   Genes: 525341.3.peg.141 and 525341.3.peg.1444

23. 14-methyl-3-hydroxy-pentadecanoyl-ACP hydro-lyase
   14-methyl-3-hydroxy-pentadecanoyl-ACP -> H2O + 14-methyl-trans-pentadec-2-enoyl-ACP  (cytosol)
   Genes: 525341.3.peg.1441 or 525341.3.peg.1449

24. 14-methyl-trans-pentadec-2-enoyl-ACPNAD+ oxidoreductase (A-specific)
   H+ + NADH + 14-methyl-trans-pentadec-2-enoyl-ACP -> NAD+ + 14-methyl-pentadecanoyl-ACP  (cytosol)
   Genes: 525341.3.peg.1437

25. acyl-[acyl-carrier-protein] synthetase  (n-C12:0), EC 6.2.1.
   acyl carrier protein + ATP + laurate -> Dodecanoyl-ACP (n-C12:0ACP) + AMP + Diphosphate  (cytosol)

26. 3-oxoacyl-[acyl-carrier-protein] synthase (n-C14:0), EC 2.3.1.86
   H+ + Malonyl-[acyl-carrier protein] + Dodecanoyl-ACP (n-C12:0ACP) -> acyl carrier protein + 3-Oxotetradecanoyl-[acyl-carrier protein] + CO2  (cytosol)
   Genes: 525341.3.peg.1443 and 525341.3.peg.1447

27. 3-oxoacyl-[acyl-carrier-protein] reductase (n-C14:0), EC 1.1.1.100, 2.3.1.-, 2.3.1.85
   H+ + NADPH + 3-Oxotetradecanoyl-[acyl-carrier protein] <-> (R)-3-Hydroxytetradecanoyl-[acyl-carrier protein] + NADP+  (cytosol)
   Genes: 525341.3.peg.141 and 525341.3.peg.1444

28. 3-hydroxyacyl-[acyl-carrier-protein] dehydratase (n-C14:0), EC 2.3.1.-, 2.3.1.85, 2.3.1.86
   (R)-3-Hydroxytetradecanoyl-[acyl-carrier protein] -> H2O + trans-Tetradec-2-enoyl-[acyl-carrier protein]  (cytosol)
   Genes: 525341.3.peg.1441 or 525341.3.peg.1449

29. enoyl-[acyl-carrier-protein] reductase (NADH) (n-C14:0), EC 2.3.1.-
   H+ + NADH + trans-Tetradec-2-enoyl-[acyl-carrier protein] -> NAD+ + Myristoyl-ACP (n-C14:0ACP)  (cytosol)
   Genes: 525341.3.peg.1437

30. 3-oxoacyl-[acyl-carrier-protein] synthase (n-C16:0), EC 2.3.1.86
   H+ + Malonyl-[acyl-carrier protein] + Myristoyl-ACP (n-C14:0ACP) -> acyl carrier protein + 3-Oxohexadecanoyl-[acyl-carrier protein] + CO2  (cytosol)
   Genes: 525341.3.peg.1443 and 525341.3.peg.1447

31. 3-oxoacyl-[acyl-carrier-protein] reductase (n-C16:0), EC 1.1.1.100, 2.3.1.-, 2.3.1.85
   H+ + NADPH + 3-Oxohexadecanoyl-[acyl-carrier protein] <-> R-3-hydroxypalmitoyl-[acyl-carrier protein] + NADP+  (cytosol)
   Genes: 525341.3.peg.141 and 525341.3.peg.1444

32. 3-hydroxyacyl-[acyl-carrier-protein] dehydratase (n-C16:0), EC 2.3.1.-, 2.3.1.85, 2.3.1.86
   R-3-hydroxypalmitoyl-[acyl-carrier protein] -> H2O + trans-Hexadec-2-enoyl-[acyl-carrier protein]  (cytosol)
   Genes: 525341.3.peg.1441 or 525341.3.peg.1449

33. enoyl-[acyl-carrier-protein] reductase (NADH) (n-C16:0), EC 1.3.1.9
   H+ + NADH + trans-Hexadec-2-enoyl-[acyl-carrier protein] -> NAD+ + Palmitoyl-ACP (n-C16:0ACP)  (cytosol)
   Genes: 525341.3.peg.1437

34. 3-oxoacyl-[acyl-carrier-protein] synthase (n-C18:0), EC 2.3.1.41
   H+ + Malonyl-[acyl-carrier protein] + Palmitoyl-ACP (n-C16:0ACP) -> acyl carrier protein + 3-Oxooctadecanoyl-[acyl-carrier protein] + CO2  (cytosol)
   Genes: 525341.3.peg.1443 and 525341.3.peg.1447

35. 3-oxoacyl-[acyl-carrier-protein] reductase (n-C18:0), EC 1.1.1.100
   H+ + NADPH + 3-Oxooctadecanoyl-[acyl-carrier protein] <-> (R)-3-Hydroxyoctadecanoyl-[acyl-carrier protein] + NADP+  (cytosol)
   Genes: 525341.3.peg.141 and 525341.3.peg.1444

36. 3-hydroxyacyl-[acyl-carrier-protein] dehydratase (n-C18:0), EC 2.3.1.-, 4.2.1.-, 4.2.1.61
   (R)-3-Hydroxyoctadecanoyl-[acyl-carrier protein] -> H2O + trans-octadec-2-enoyl-[acyl-carrier protein]  (cytosol)
   Genes: 525341.3.peg.1441 or 525341.3.peg.1449

37. enoyl-[acyl-carrier-protein] reductase (NADH) (n-C18:0), EC 1.3.1.9
   H+ + NADH + trans-octadec-2-enoyl-[acyl-carrier protein] -> NAD+ + Octadecanoyl-ACP (n-C18:0ACP)  (cytosol)
   Genes: 525341.3.peg.1437

38. 3-hydroxy-palmetoyl-ACP synthesis
   2 H+ + NADPH + Malonyl-[acyl-carrier protein] + Myristoyl-ACP (n-C14:0ACP) -> acyl carrier protein + R-3-hydroxypalmitoyl-[acyl-carrier protein] + NADP+ + CO2  (cytosol)

39. 3-methylbutanoyl-ACPmalonyl-[acyl-carrier-protein] C-acyltransferase (decarboxylating)
   H+ + Malonyl-[acyl-carrier protein] + 3-methylbutanoyl-ACP,isovaleryl-ACP -> acyl carrier protein + 5-methyl-3-oxo-hexanoyl-ACP + CO2  (cytosol)
   Genes: 525341.3.peg.1443 and 525341.3.peg.1447

40. 5-methyl-3-oxo-hexanoyl-ACPNADP+ oxidoreductase
   H+ + NADPH + 5-methyl-3-oxo-hexanoyl-ACP <-> 5-methyl-3-hydroxy-hexanoyl-ACP + NADP+  (cytosol)
   Genes: 525341.3.peg.141 and 525341.3.peg.1444

41. 5-methyl-3-hydroxy-hexanoyl-ACP hydro-lyase
   5-methyl-3-hydroxy-hexanoyl-ACP -> H2O + 5-methyl-trans-hex-2-enoyl-ACP  (cytosol)
   Genes: 525341.3.peg.1441 or 525341.3.peg.1449

42. 5-methyl-trans-hex-2-enoyl-ACPNAD+ oxidoreductase (A-specific)
   H+ + NADH + 5-methyl-trans-hex-2-enoyl-ACP -> NAD+ + 5-methyl-hexanoyl-ACP  (cytosol)
   Genes: 525341.3.peg.1437

43. 5-methyl-hexanoyl-ACPmalonyl-[acyl-carrier-protein] C-acyltransferase (decarboxylating)
   H+ + Malonyl-[acyl-carrier protein] + 5-methyl-hexanoyl-ACP -> acyl carrier protein + 7-methyl-3-oxo-octanoyl-ACP + CO2  (cytosol)
   Genes: 525341.3.peg.1443 and 525341.3.peg.1447

44. 7-methyl-3-oxo-octanoyl-ACPNADP+ oxidoreductase
   H+ + NADPH + 7-methyl-3-oxo-octanoyl-ACP <-> 7-methyl-3-hydroxy-octanoyl-ACP + NADP+  (cytosol)
   Genes: 525341.3.peg.141 and 525341.3.peg.1444

45. 7-methyl-3-hydroxy-octanoyl-ACP hydro-lyase
   7-methyl-3-hydroxy-octanoyl-ACP -> H2O + 7-methyl-trans-oct-2-enoyl-ACP  (cytosol)
   Genes: 525341.3.peg.1441 or 525341.3.peg.1449

46. 7-methyl-trans-oct-2-enoyl-ACPNAD+ oxidoreductase (A-specific)
   H+ + NADH + 7-methyl-trans-oct-2-enoyl-ACP -> NAD+ + 7-methyl-octanoyl-ACP  (cytosol)
   Genes: 525341.3.peg.1437

47. 7-methyl-octanoyl-ACPmalonyl-[acyl-carrier-protein] C-acyltransferase (decarboxylating)
   H+ + Malonyl-[acyl-carrier protein] + 7-methyl-octanoyl-ACP -> acyl carrier protein + 9-methyl-3-oxo-decanoyl-ACP + CO2  (cytosol)
   Genes: 525341.3.peg.1443 and 525341.3.peg.1447

48. 9-methyl-3-oxo-decanoyl-ACPNADP+ oxidoreductase
   H+ + NADPH + 9-methyl-3-oxo-decanoyl-ACP <-> 9-methyl-3-hydroxy-decanoyl-ACP + NADP+  (cytosol)
   Genes: 525341.3.peg.141 and 525341.3.peg.1444

49. 9-methyl-3-hydroxy-decanoyl-ACP hydro-lyase
   9-methyl-3-hydroxy-decanoyl-ACP -> H2O + 9-methyl-trans-dec-2-enoyl-ACP  (cytosol)
   Genes: 525341.3.peg.1441 or 525341.3.peg.1449

50. 9-methyl-trans-dec-2-enoyl-ACPNAD+ oxidoreductase (A-specific)
   H+ + NADH + 9-methyl-trans-dec-2-enoyl-ACP -> NAD+ + 9-methyl-decanoyl-ACP  (cytosol)
   Genes: 525341.3.peg.1437

51. 9-methyl-decanoyl-ACPmalonyl-[acyl-carrier-protein] C-acyltransferase (decarboxylating)
   H+ + Malonyl-[acyl-carrier protein] + 9-methyl-decanoyl-ACP -> acyl carrier protein + 11-methyl-3-oxo-dodecanoyl-ACP + CO2  (cytosol)
   Genes: 525341.3.peg.1443 and 525341.3.peg.1447

52. 11-methyl-3-oxo-dodecanoyl-ACPNADP+ oxidoreductase
   H+ + NADPH + 11-methyl-3-oxo-dodecanoyl-ACP <-> 11-methyl-3-hydroxy-dodecanoyl-ACP + NADP+  (cytosol)
   Genes: 525341.3.peg.141 and 525341.3.peg.1444

53. 11-methyl-3-hydroxy-dodecanoyl-ACP hydro-lyase
   11-methyl-3-hydroxy-dodecanoyl-ACP -> H2O + 11-methyl-trans-dodec-2-enoyl-ACP  (cytosol)
   Genes: 525341.3.peg.1441 or 525341.3.peg.1449

54. 11-methyl-trans-dodec-2-enoyl-ACPNAD+ oxidoreductase (A-specific)
   H+ + NADH + 11-methyl-trans-dodec-2-enoyl-ACP -> NAD+ + 11-methyl-dodecanoyl-ACP  (cytosol)
   Genes: 525341.3.peg.1437

55. 11-methyl-dodecanoyl-ACPmalonyl-[acyl-carrier-protein] C-acyltransferase (decarboxylating)
   H+ + Malonyl-[acyl-carrier protein] + 11-methyl-dodecanoyl-ACP -> acyl carrier protein + 13-methyl-3-oxo-tetra-decanoyl-ACP + CO2  (cytosol)
   Genes: 525341.3.peg.1443 and 525341.3.peg.1447

56. 13-methyl-3-oxo-tetra-decanoyl-ACPNADP+ oxidoreductase
   H+ + NADPH + 13-methyl-3-oxo-tetra-decanoyl-ACP <-> 13-methyl-3-hydroxy-tetra-decanoyl-ACP + NADP+  (cytosol)
   Genes: 525341.3.peg.141 and 525341.3.peg.1444

57. 13-methyl-3-hydroxy-tetra-decanoyl-ACP hydro-lyase
   13-methyl-3-hydroxy-tetra-decanoyl-ACP -> H2O + 13-methyl-trans-tetra-dec-2-enoyl-ACP  (cytosol)
   Genes: 525341.3.peg.1441 or 525341.3.peg.1449

58. 13-methyl-trans-tetra-dec-2-enoyl-ACPNAD+ oxidoreductase (A-specific)
   H+ + NADH + 13-methyl-trans-tetra-dec-2-enoyl-ACP -> NAD+ + 13-methyl-tetra-decanoyl-ACP  (cytosol)
   Genes: 525341.3.peg.1437

59. 13-methyl-tetra-decanoyl-ACPmalonyl-[acyl-carrier-protein] C-acyltransferase (decarboxylating)
   H+ + Malonyl-[acyl-carrier protein] + 13-methyl-tetra-decanoyl-ACP -> acyl carrier protein + 15-methyl-3-oxo-hexa-decanoyl-ACP + CO2  (cytosol)
   Genes: 525341.3.peg.1443 and 525341.3.peg.1447

60. 15-methyl-3-oxo-hexa-decanoyl-ACPNADP+ oxidoreductase
   H+ + NADPH + 15-methyl-3-oxo-hexa-decanoyl-ACP <-> 15-methyl-3-hydroxy-hexa-decanoyl-ACP + NADP+  (cytosol)
   Genes: 525341.3.peg.141 and 525341.3.peg.1444

61. 15-methyl-3-hydroxy-hexa-decanoyl-ACP hydro-lyase
   15-methyl-3-hydroxy-hexa-decanoyl-ACP -> H2O + 15-methyl-trans-hexa-dec-2-enoyl-ACP  (cytosol)
   Genes: 525341.3.peg.1441 or 525341.3.peg.1449

62. 15-methyl-trans-hexa-dec-2-enoyl-ACPNAD+ oxidoreductase (A-specific)
   H+ + NADH + 15-methyl-trans-hexa-dec-2-enoyl-ACP -> NAD+ + 15-methyl-hexa-decanoyl-ACP  (cytosol)
   Genes: 525341.3.peg.1437

63. 4-methyl-3-oxo-hexanoyl-ACPmalonyl-[acyl-carrier-protein] C-acyltransferase (decarboxylating)
   H+ + 2-methylbutanoyl-ACP,2-methylbutyryl-ACP + Malonyl-[acyl-carrier protein] -> acyl carrier protein + 4-methyl-3-oxo-hexanoyl-ACP + CO2  (cytosol)
   Genes: 525341.3.peg.1443 and 525341.3.peg.1447

64. 4-methyl-3-oxo-hexanoyl-ACPNADP+ oxidoreductase
   H+ + NADPH + 4-methyl-3-oxo-hexanoyl-ACP <-> 4-methyl-3-hydroxy-hexanoyl-ACP + NADP+  (cytosol)
   Genes: 525341.3.peg.141 and 525341.3.peg.1444

65. 4-methyl-3-hydroxy-hexanoyl-ACP hydro-lyase
   4-methyl-3-hydroxy-hexanoyl-ACP -> H2O + 4-methyl-trans-hex-2-enoyl-ACP  (cytosol)
   Genes: 525341.3.peg.1441 or 525341.3.peg.1449

66. 4-methyl-trans-hex-2-enoyl-ACPNAD+ oxidoreductase (A-specific)
   H+ + NADH + 4-methyl-trans-hex-2-enoyl-ACP -> NAD+ + 4-methyl-hexanoyl-ACP  (cytosol)
   Genes: 525341.3.peg.1437

67. 4-methyl-hexanoyl-ACPmalonyl-[acyl-carrier-protein] C-acyltransferase (decarboxylating)
   H+ + Malonyl-[acyl-carrier protein] + 4-methyl-hexanoyl-ACP -> acyl carrier protein + 6-methyl-3-oxo-octanoyl-ACP + CO2  (cytosol)
   Genes: 525341.3.peg.1443 and 525341.3.peg.1447

68. 6-methyl-3-oxo-octanoyl-ACPNADP+ oxidoreductase
   H+ + NADPH + 6-methyl-3-oxo-octanoyl-ACP <-> 6-methyl-3-hydroxy-octanoyl-ACP + NADP+  (cytosol)
   Genes: 525341.3.peg.141 and 525341.3.peg.1444

69. 6-methyl-3-hydroxy-octanoyl-ACP hydro-lyase
   6-methyl-3-hydroxy-octanoyl-ACP -> H2O + 6-methyl-trans-oct-2-enoyl-ACP  (cytosol)
   Genes: 525341.3.peg.1441 or 525341.3.peg.1449

70. 6-methyl-trans-oct-2-enoyl-ACPNAD+ oxidoreductase (A-specific)
   H+ + NADH + 6-methyl-trans-oct-2-enoyl-ACP -> NAD+ + 6-methyl-octanoyl-ACP  (cytosol)
   Genes: 525341.3.peg.1437

71. 6-methyl-octanoyl-ACPmalonyl-[acyl-carrier-protein] C-acyltransferase (decarboxylating)
   H+ + Malonyl-[acyl-carrier protein] + 6-methyl-octanoyl-ACP -> acyl carrier protein + 8-methyl-3-oxo-decanoyl-ACP + CO2  (cytosol)
   Genes: 525341.3.peg.1443 and 525341.3.peg.1447

72. 8-methyl-3-oxo-decanoyl-ACPNADP+ oxidoreductase
   H+ + NADPH + 8-methyl-3-oxo-decanoyl-ACP <-> 8-methyl-3-hydroxy-decanoyl-ACP + NADP+  (cytosol)
   Genes: 525341.3.peg.141 and 525341.3.peg.1444

73. 8-methyl-3-hydroxy-decanoyl-ACP hydro-lyase
   8-methyl-3-hydroxy-decanoyl-ACP -> H2O + 8-methyl-trans-dec-2-enoyl-ACP  (cytosol)
   Genes: 525341.3.peg.1441 or 525341.3.peg.1449

74. 8-methyl-trans-dec-2-enoyl-ACPNAD+ oxidoreductase (A-specific)
   H+ + NADH + 8-methyl-trans-dec-2-enoyl-ACP -> NAD+ + 8-methyl-decanoyl-ACP  (cytosol)
   Genes: 525341.3.peg.1437

75. 8-methyl-decanoyl-ACPmalonyl-[acyl-carrier-protein] C-acyltransferase (decarboxylating)
   H+ + Malonyl-[acyl-carrier protein] + 8-methyl-decanoyl-ACP -> acyl carrier protein + 10-methyl-3-oxo-dodecanoyl-ACP + CO2  (cytosol)
   Genes: 525341.3.peg.1443 and 525341.3.peg.1447

76. 10-methyl-3-oxo-dodecanoyl-ACPNADP+ oxidoreductase
   H+ + NADPH + 10-methyl-3-oxo-dodecanoyl-ACP <-> 10-methyl-3-hydroxy-dodecanoyl-ACP + NADP+  (cytosol)
   Genes: 525341.3.peg.141 and 525341.3.peg.1444

77. 10-methyl-3-hydroxy-dodecanoyl-ACP hydro-lyase
   10-methyl-3-hydroxy-dodecanoyl-ACP -> H2O + 10-methyl-trans-dodec-2-enoyl-ACP  (cytosol)
   Genes: 525341.3.peg.1441 or 525341.3.peg.1449

78. 10-methyl-trans-dodec-2-enoyl-ACPNAD+ oxidoreductase (A-specific)
   H+ + NADH + 10-methyl-trans-dodec-2-enoyl-ACP -> NAD+ + 10-methyl-dodecanoyl-ACP  (cytosol)
   Genes: 525341.3.peg.1437

79. 10-methyl-dodecanoyl-ACPmalonyl-[acyl-carrier-protein] C-acyltransferase (decarboxylating)
   H+ + Malonyl-[acyl-carrier protein] + 10-methyl-dodecanoyl-ACP -> acyl carrier protein + 12-methyl-3-oxo-tetra-decanoyl-ACP + CO2  (cytosol)
   Genes: 525341.3.peg.1443 and 525341.3.peg.1447

80. 12-methyl-3-oxo-tetra-decanoyl-ACPNADP+ oxidoreductase
   H+ + NADPH + 12-methyl-3-oxo-tetra-decanoyl-ACP <-> 12-methyl-3-hydroxy-tetra-decanoyl-ACP + NADP+  (cytosol)
   Genes: 525341.3.peg.141 and 525341.3.peg.1444

81. 12-methyl-3-hydroxy-tetra-decanoyl-ACP hydro-lyase
   12-methyl-3-hydroxy-tetra-decanoyl-ACP -> H2O + 12-methyl-trans-tetra-dec-2-enoyl-ACP  (cytosol)
   Genes: 525341.3.peg.1441 or 525341.3.peg.1449

82. 12-methyl-trans-tetra-dec-2-enoyl-ACPNAD+ oxidoreductase (A-specific)
   H+ + NADH + 12-methyl-trans-tetra-dec-2-enoyl-ACP -> NAD+ + 12-methyl-tetra-decanoyl-ACP  (cytosol)
   Genes: 525341.3.peg.1437

83. 12-methyl-tetra-decanoyl-ACPmalonyl-[acyl-carrier-protein] C-acyltransferase (decarboxylating)
   H+ + Malonyl-[acyl-carrier protein] + 12-methyl-tetra-decanoyl-ACP -> acyl carrier protein + 14-methyl-3-oxo-hexa-decanoyl-ACP + CO2  (cytosol)
   Genes: 525341.3.peg.1443 and 525341.3.peg.1447

84. 14-methyl-3-oxo-hexa-decanoyl-ACPNADP+ oxidoreductase
   H+ + NADPH + 14-methyl-3-oxo-hexa-decanoyl-ACP <-> 14-methyl-3-hydroxy-hexa-decanoyl-ACP + NADP+  (cytosol)
   Genes: 525341.3.peg.141 and 525341.3.peg.1444

85. 14-methyl-3-hydroxy-hexa-decanoyl-ACP hydro-lyase
   14-methyl-3-hydroxy-hexa-decanoyl-ACP -> H2O + 14-methyl-trans-hexa-dec-2-enoyl-ACP  (cytosol)
   Genes: 525341.3.peg.1441 or 525341.3.peg.1449

86. 14-methyl-trans-hexa-dec-2-enoyl-ACPNAD+ oxidoreductase (A-specific)
   H+ + NADH + 14-methyl-trans-hexa-dec-2-enoyl-ACP -> NAD+ + 14-methyl-hexa-decanoyl-ACP  (cytosol)
   Genes: 525341.3.peg.1437

87. 3-hydroxyacyl-CoA dehydrogenase (acetoacetyl-CoA), EC 1.1.1.35
   H+ + NADH + Acetoacetyl-CoA <-> NAD+ + (S)-3-hydroxybutanoyl-CoA(4-)  (cytosol)
   Genes: 525341.3.peg.303

88. 3-hydroxyacyl-CoA dehydrogenase (3-oxohexanoyl-CoA), EC 1.1.1.211, 1.1.1.35
   H+ + NADH + 3-Oxohexanoyl-CoA <-> NAD+ + (S)-3-Hydroxyhexanoyl-CoA  (cytosol)
   Genes: 525341.3.peg.303

89. 3-hydroxyacyl-CoA dehydrogenase (3-oxooctanoyl-CoA), EC 1.1.1.211, 1.1.1.35
   H+ + NADH + 3-Oxooctanoyl-CoA <-> NAD+ + (S)-3-Hydroxyoctanoyl-CoA  (cytosol)
   Genes: 525341.3.peg.303

90. 3-hydroxyacyl-CoA dehydrogenase (3-oxodecanoyl-CoA), EC 1.1.1.211, 1.1.1.35
   H+ + NADH + 3-Oxodecanoyl-CoA <-> NAD+ + (S)-3-Hydroxydecanoyl-CoA  (cytosol)
   Genes: 525341.3.peg.303

91. 3-hydroxyacyl-CoA dehydrogenase (3-oxododecanoyl-CoA), EC 1.1.1.211, 1.1.1.35
   H+ + NADH + 3-Oxododecanoyl-CoA <-> NAD+ + (S)-3-Hydroxydodecanoyl-CoA  (cytosol)
   Genes: 525341.3.peg.303

92. 3-hydroxyacyl-CoA dehydrogenase (3-oxotetradecanoyl-CoA), EC 1.1.1.211, 1.1.1.35
   H+ + NADH + 3-Oxotetradecanoyl-CoA <-> NAD+ + (S)-3-Hydroxytetradecanoyl-CoA  (cytosol)
   Genes: 525341.3.peg.303

93. 3-hydroxyacyl-CoA dehydrogenase (3-oxohexadecanoyl-CoA), EC 1.1.1.211, 1.1.1.35
   H+ + NADH + 3-oxopalmitoyl-CoA(4-) <-> NAD+ + (S)-3-Hydroxyhexadecanoyl-CoA  (cytosol)
   Genes: 525341.3.peg.303

94. 3-hydroxyacyl-CoA dehydrogenase (2-Methylacetoacetyl-CoA), EC 1.1.1.178, 1.1.1.35
   NAD+ + (2S,3S)-3-hydroxy-2-methylbutanoyl-CoA(4-) <-> H+ + NADH + 2-methylacetoacetyl-CoA(4-)  (cytosol)
   Genes: 525341.3.peg.303

95. 3-hydroxyadipyl-CoA dehydrogenase (NADH), EC 1.1.1.157, 1.1.1.35
   NAD+ + (3S)-3-Hydroxyadipyl-CoA -> H+ + NADH + 3-Oxoadipyl-CoA  (cytosol)
   Genes: 525341.3.peg.303

96. beta-ketoacyl-ACP synthase, EC 2.3.1.-, 2.3.1.179, 2.3.1.180
   H+ + Malonyl-[acyl-carrier protein] + Acetyl-ACP -> acyl carrier protein + Acetoacetyl-ACP + CO2  (cytosol)
   Genes: 525341.3.peg.1443 and 525341.3.peg.1447

97. 3-oxoacyl-[acyl-carrier-protein] reductase (n-C4:0), EC 1.1.1.100
   H+ + NADPH + Acetoacetyl-ACP <-> (3R)-3-Hydroxyacyl-[acyl-carrier protein] + NADP+  (cytosol)
   Genes: 525341.3.peg.141 and 525341.3.peg.1444

98. 3-hydroxyacyl-[acyl-carrier-protein] dehydratase (n-C4:0), EC 4.2.1.58
   (3R)-3-Hydroxyacyl-[acyl-carrier protein] -> H2O + But-2-enoyl-[acyl-carrier protein]  (cytosol)
   Genes: 525341.3.peg.1441 or 525341.3.peg.1449

99. enoyl-[acyl-carrier-protein] reductase (NADH) (n-C4:0), EC 2.3.1.-
   H+ + NADH + But-2-enoyl-[acyl-carrier protein] -> NAD+ + Butyryl-ACP (n-C4:0ACP)  (cytosol)
   Genes: 525341.3.peg.1437

100. 3-oxoacyl-[acyl-carrier-protein] synthase (n-C6:0), EC 2.3.1.86
   H+ + Malonyl-[acyl-carrier protein] + Butyryl-ACP (n-C4:0ACP) -> acyl carrier protein + 3-Oxohexanoyl-[acyl-carrier protein] + CO2  (cytosol)
   Genes: 525341.3.peg.1443 and 525341.3.peg.1447

101. 3-oxoacyl-[acyl-carrier-protein] reductase (n-C6:0), EC 1.1.1.100, 2.3.1.-, 2.3.1.85
   H+ + NADPH + 3-Oxohexanoyl-[acyl-carrier protein] <-> (R)-3-Hydroxyhexanoyl-[acyl-carrier protein] + NADP+  (cytosol)
   Genes: 525341.3.peg.141 and 525341.3.peg.1444

102. 3-hydroxyacyl-[acyl-carrier-protein] dehydratase (n-C6:0), EC 2.3.1.-, 2.3.1.85, 2.3.1.86
   (R)-3-Hydroxyhexanoyl-[acyl-carrier protein] -> H2O + trans-Hex-2-enoyl-[acyl-carrier protein]  (cytosol)
   Genes: 525341.3.peg.1441 or 525341.3.peg.1449

103. enoyl-[acyl-carrier-protein] reductase (NADH) (n-C6:0), EC 2.3.1.-
   H+ + NADH + trans-Hex-2-enoyl-[acyl-carrier protein] -> NAD+ + Hexanoyl-ACP (n-C6:0ACP)  (cytosol)
   Genes: 525341.3.peg.1437

104. 3-oxoacyl-[acyl-carrier-protein] synthase (n-C8:0), EC 2.3.1.86
   H+ + Malonyl-[acyl-carrier protein] + Hexanoyl-ACP (n-C6:0ACP) -> acyl carrier protein + 3-Oxooctanoyl-[acyl-carrier protein] + CO2  (cytosol)
   Genes: 525341.3.peg.1443 and 525341.3.peg.1447

105. 3-oxoacyl-[acyl-carrier-protein] reductase (n-C8:0), EC 1.1.1.100, 2.3.1.-, 2.3.1.85
   H+ + NADPH + 3-Oxooctanoyl-[acyl-carrier protein] <-> (R)-3-Hydroxyoctanoyl-[acyl-carrier protein] + NADP+  (cytosol)
   Genes: 525341.3.peg.141 and 525341.3.peg.1444

106. 3-hydroxyacyl-[acyl-carrier-protein] dehydratase (n-C8:0), EC 2.3.1.-, 2.3.1.85, 2.3.1.86
   (R)-3-Hydroxyoctanoyl-[acyl-carrier protein] -> H2O + trans-Oct-2-enoyl-[acyl-carrier protein]  (cytosol)
   Genes: 525341.3.peg.1441 or 525341.3.peg.1449

107. enoyl-[acyl-carrier-protein] reductase (NADH) (n-C8:0), EC 2.3.1.-
   H+ + NADH + trans-Oct-2-enoyl-[acyl-carrier protein] -> NAD+ + Octanoyl-ACP (n-C8:0ACP)  (cytosol)
   Genes: 525341.3.peg.1437

108. 3-oxoacyl-[acyl-carrier-protein] synthase (n-C10:0), EC 2.3.1.86
   H+ + Malonyl-[acyl-carrier protein] + Octanoyl-ACP (n-C8:0ACP) -> acyl carrier protein + 3-Oxodecanoyl-[acyl-carrier protein] + CO2  (cytosol)
   Genes: 525341.3.peg.1443 and 525341.3.peg.1447

109. 3-oxoacyl-[acyl-carrier-protein] reductase (n-C10:0), EC 1.1.1.100, 2.3.1.-, 2.3.1.85
   H+ + 3-Oxodecanoyl-[acyl-carrier protein] + NADPH <-> (R)-3-Hydroxydecanoyl-[acyl-carrier protein] + NADP+  (cytosol)
   Genes: 525341.3.peg.141 and 525341.3.peg.1444

110. 3-hydroxyacyl-[acyl-carrier-protein] dehydratase (n-C10:0), EC 2.3.1.-, 2.3.1.85, 2.3.1.86
   (R)-3-Hydroxydecanoyl-[acyl-carrier protein] -> H2O + trans-Dec-2-enoyl-[acyl-carrier protein]  (cytosol)
   Genes: 525341.3.peg.1441 or 525341.3.peg.1449

111. enoyl-[acyl-carrier-protein] reductase (NADH) (n-C10:0), EC 2.3.1.-
   H+ + NADH + trans-Dec-2-enoyl-[acyl-carrier protein] -> NAD+ + Decanoyl-ACP (n-C10:0ACP)  (cytosol)
   Genes: 525341.3.peg.1437

112. 3-oxoacyl-[acyl-carrier-protein] synthase (n-C12:0), EC 2.3.1.86
   H+ + Malonyl-[acyl-carrier protein] + Decanoyl-ACP (n-C10:0ACP) -> acyl carrier protein + 3-Oxododecanoyl-[acyl-carrier protein] + CO2  (cytosol)
   Genes: 525341.3.peg.1443 and 525341.3.peg.1447

113. 3-oxoacyl-[acyl-carrier-protein] reductase (n-C12:0), EC 1.1.1.100, 2.3.1.-, 2.3.1.85
   H+ + NADPH + 3-Oxododecanoyl-[acyl-carrier protein] <-> (R)-3-Hydroxydodecanoyl-[acyl-carrier protein] + NADP+  (cytosol)
   Genes: 525341.3.peg.141 and 525341.3.peg.1444

114. 3-hydroxyacyl-[acyl-carrier-protein] dehydratase (n-C12:0), EC 2.3.1.-, 2.3.1.85, 2.3.1.86
   (R)-3-Hydroxydodecanoyl-[acyl-carrier protein] -> H2O + trans-Dodec-2-enoyl-[acyl-carrier protein]  (cytosol)
   Genes: 525341.3.peg.1441 or 525341.3.peg.1449

115. enoyl-[acyl-carrier-protein] reductase (NADH) (n-C12:0), EC 2.3.1.-
   H+ + NADH + trans-Dodec-2-enoyl-[acyl-carrier protein] -> NAD+ + Dodecanoyl-ACP (n-C12:0ACP)  (cytosol)
   Genes: 525341.3.peg.1437

Genes: 525341.3.peg.1441, 525341.3.peg.1449, 525341.3.peg.141, 525341.3.peg.1444, 525341.3.peg.1443, 525341.3.peg.1447, 525341.3.peg.1437, 525341.3.peg.303